One subsystem of Path2Models BMID000000141513, a genome-scale metabolic model of Thermomonospora curvata (strain ATCC 19995 / DSM 43183 / JCM 3096 / NCIMB 10081): 6 reactions and 5 genes.
The model assigns no subsystems; reactions are grouped by the KEGG pathway of their KEGG reaction, so a group may be only a fragment of its pathway. Arrows are two-way because the pipeline did not curate directions.

1. R09258, EC 2.3.1.-
   8 CoA + 8 CO(2) + 3,5,7,9,11,13,15-Heptaoxo-hexadecanoyl-[acp] ⇌ 8 malonyl-CoA(5-) + holo-[acyl-carrier protein]  (intracellular)
   Genes: Tcur_2794 or Tcur_2772 or Tcur_2773
   KEGG R09258

2. R06635, EC 2.3.1.-
   7 CoA + 7 CO(2) + 3,5,7,9,11,13,15-Heptaoxo-hexadecanoyl-[acp] ⇌ acetyl-CoA(4-) + 7 malonyl-CoA(5-) + holo-[acyl-carrier protein]  (intracellular)
   Genes: Tcur_2794 or Tcur_2772 or Tcur_2773
   KEGG R06635

3. R06637, EC 2.3.1.-
   7 CoA + 7 CO(2) + 3,5,7,9,11,13,15-Heptaoxo-octadecanoyl-[acp] ⇌ butanoyl-CoA + 7 malonyl-CoA(5-) + holo-[acyl-carrier protein]  (intracellular)
   Genes: Tcur_2794 or Tcur_2772 or Tcur_2773
   KEGG R06637

4. R09259
   3,5,7,9,11,13,15-Heptaoxo-hexadecanoyl-[acp] ⇌ 7,9,12-Octaketide intermediate 1  (intracellular)
   Genes: Tcur_2794 or Tcur_2772 or Tcur_2773
   KEGG R09259

5. R09262, EC 1.1.1.-
   H(+) + 7,9,12-Octaketide intermediate 1 + NADPH ⇌ 7,9,12-Octaketide intermediate 2 + NADP(+)  (intracellular)
   Genes: Tcur_2793
   KEGG R09262

6. R09265, EC 4.2.1.-
   7,9,12-Octaketide intermediate 2 ⇌ 7,9,12-Octaketide intermediate 3 + 2 H2O  (intracellular)
   Genes: Tcur_2780
   KEGG R09265

Genes: Tcur_2780, Tcur_2793, Tcur_2794, Tcur_2772, Tcur_2773

Subsystem: Biosynthesis of type II polyketide backbone